melatonin degradation II in an organism or community that the file does not name
Subsystem of AOryzifermentans (Anna-cell/mimeco), a genome-scale metabolic model of an organism or community that the file does not name. It holds 18 reactions and 1 gene.

reaction | equation | compartment | EC | gene rule | PMID
rxn01564_c0: Tryptamine:oxygen oxidoreductase(deaminating)(flavin-containing) | H2O + O2 + Tryptamine -> NH3 + H2O2 + Indoleacetaldehyde | cytosol | 1.4.3.4, 1.4.3.9 | WP_006116456.1 | -
rxn01715_c0: Tyramine:oxygen oxidoreductase(deaminating)(flavin-containing) | H2O + O2 + Tyramine -> NH3 + H2O2 + 4-Hydroxyphenylacetaldehyde | cytosol | 1.4.3.4, 1.4.3.9 | WP_006116456.1 | -
rxn01833_c0: Aminoacetone:oxygen oxidoreductase(deaminating)(flavin-containing) | H2O + O2 + Aminoacetone -> NH3 + H2O2 + 2-Oxopropanal | cytosol | 1.4.3.4, 1.4.3.9 | WP_006116456.1 | -
rxn01836_c0: 4-[(1R)-2-Amino-1-hydroxyethyl]-1,2-benzenediol:oxygen oxidoreductase(deaminating)(flavin-containing) | H2O + O2 + Arterenol -> NH3 + H2O2 + 3,4-Dihydroxymandelaldehyde | cytosol | 1.4.3.4, 1.4.3.9 | WP_006116456.1 | -
rxn01903_c0: Phenethylamine:oxygen oxidoreductase (deaminating) | H2O + O2 + Phenethylamine -> NH3 + H2O2 + alpha-Tolualdehyde | cytosol | 1.4.3.4, 1.4.3.9 | WP_006116456.1 | -
rxn02081_c0: 5-Hydroxytryptamine:oxygen oxidoreductase(deaminating)(flavin-containing) | H2O + O2 + Serotonin -> NH3 + H2O2 + 5-Hydroxyindoleacetaldehyde | cytosol | 1.4.3.4, 1.4.3.9 | WP_006116456.1 | -
rxn02087_c0: 4-[(1R)-1-Hydroxy-2-(methylamino)ethyl]-1,2-benzenediol:oxygen oxidoreductase(deaminating)(flavin-containing) | H2O + O2 + L-Adrenaline -> H2O2 + 3,4-Dihydroxymandelaldehyde + Methanamine | cytosol | 1.4.3.4, 1.4.3.9 | WP_006116456.1 | -
rxn02826_c0: N-Acetylputrescine:oxygen oxidoreductase(deaminating)(flavin-containing) | H2O + O2 + N-Acetylputrescine -> NH3 + H2O2 + N4-Acetylaminobutanal | cytosol | 1.4.3.4, 1.4.3.9 | WP_006116456.1 | -
rxn02993_c0: 4-(2-Aminoethyl)-1,2-benzenediol:oxygen oxidoreductase(deaminating)(flavin-containing) | H2O + O2 + Dopamine -> NH3 + H2O2 + Protocatechuatealdehyde | cytosol | 1.4.3.4, 1.4.3.9 | WP_006116456.1 | -
rxn03195_c0: N-Methylhistamine:oxygen oxidoreductase (deaminating) (copper-containing) | H2O + O2 + 3-Methylhistamine -> NH3 + H2O2 + Methylimidazoleacetaldehyde | cytosol | 1.4.3.4, 1.4.3.9 | WP_006116456.1 | -
rxn03342_c0: 3-Methoxytyramine:oxygen oxidoreductase (deaminating) (copper-containing) | H2O + O2 + 3-Methoxytyramine -> NH3 + H2O2 + 3-Methoxy-4-hydroxyphenylacetaldehyde | cytosol | 1.4.3.4, 1.4.3.9 | WP_006116456.1 | -
rxn03345_c0: L-Normetanephrine:oxygen oxidoreductase (deaminating) (copper-containing) | H2O + O2 + L-Normetanephrine -> NH3 + H2O2 + 3-Methoxy-4-hydroxyphenylglycolaldehyde | cytosol | 1.4.3.4, 1.4.3.9 | WP_006116456.1 | -
rxn03346_c0: L-Metanephrine:oxygen oxidoreductase (deaminating) (flavin-containing) | H2O + O2 + L-Metanephrine -> H2O2 + Methanamine + 3-Methoxy-4-hydroxyphenylglycolaldehyde | cytosol | 1.4.3.4, 1.4.3.9 | WP_006116456.1 | -
rxn03358_c0: 3-Hydroxykynurenamine:oxygen oxidoreductase(deaminating)(flavin-containing) | O2 + 3-Hydroxykynurenamine -> NH3 + H2O2 + Quinoline-4,8-diol | cytosol | 1.4.3.4, 1.4.3.9 | WP_006116456.1 | -
rxn03359_c0: 5-Hydroxykynurenamine:oxygen oxidoreductase(deaminating)(flavin-containing) | O2 + 5-Hydroxykynurenamine -> NH3 + H2O2 + Quinoline-4,6-diol | cytosol | 1.4.3.4, 1.4.3.9 | WP_006116456.1 | -
rxn11875_c0: didemethylcitalopram:oxygen oxidoreductase(deaminating)(flavin-containing) | H2O + O2 + Didemethylcitalopram -> NH3 + H2O2 + Citalopram aldehyde | cytosol | 1.4.3.4, 1.4.3.9 | WP_006116456.1 | -
rxn12038_c0: Citalopram:oxygen oxidoreductase(deaminating)(flavin-containing) | H2O + O2 + Citalopram -> H2O2 + Citalopram aldehyde + (CH3)2NH | cytosol | 1.4.3.4, 1.4.3.9 | WP_006116456.1 | -
rxn12039_c0: Demethylcitalopram:oxygen oxidoreductase(deaminating)(flavin-containing) | H2O + O2 + Demethylcitalopram -> H2O2 + Methanamine + Citalopram aldehyde | cytosol | 1.4.3.4, 1.4.3.9 | WP_006116456.1 | -